Cardiolipin Biosynthesis CL(a-13:0/18:2(9Z,11Z)/a-25:0/18:2(9Z,11Z)) (SMP0043411, PW044315)

Organism: Homo sapiens
Category: Metabolite Pathway / Disease

Summary:
Cardiolipin (CL) is an important component of the inner mitochondrial membrane where it constitutes about 20% of the total lipid composition. It is essential for the optimal function of numerous enzymes that are involved in mitochondrial energy metabolism. (Wikipedia) Cardiolipin biosynthesis occurs mainly in the mitochondria, but there also exists an alternative synthesis route for CDP-diacylglycerol that takes place in the endoplasmic reticulum. This second route may supplement this pathway. All membrane-localized enzymes are coloured dark green in the image. First, dihydroxyacetone phosphate (or glycerone phosphate) from glycolysis is used by the cytosolic enzyme glycerol-3-phosphate dehydrogenase [NAD(+)] to synthesize sn-glycerol 3-phosphate. Second, the mitochondrial outer membrane enzyme glycerol-3-phosphate acyltransferase esterifies an acyl-group to the sn-1 position of sn-glycerol 3-phosphate to form 1-acyl-sn-glycerol 3-phosphate (lysophosphatidic acid or LPA). Third, the enzyme 1-acyl-sn-glycerol-3-phosphate acyltransferase converts LPA into phosphatidic acid (PA or 1,2-diacyl-sn-glycerol 3-phosphate) by esterifying an acyl-group to the sn-2 position of the glycerol backbone. PA is then transferred to the inner mitochondrial membrane to continue cardiolipin synthesis. Fourth, magnesium-dependent phosphatidate cytidylyltransferase catalyzes the conversion of PA into CDP-diacylglycerol. Fifth, CDP-diacylglycerol--glycerol-3-phosphate 3-phosphatidyltransferase synthesizes phosphatidylglycerophosphate (PGP). Sixth, phosphatidylglycerophosphatase and protein-tyrosine phosphatase dephosphorylates PGP to form phosphatidylglycerol (PG). Last, cardiolipin synthase catalyzes the synthesis of cardiolipin by transferring a phosphatidyl group from a second CDP-diacylglycerol to PG. It requires a divalent metal cation cofactor. Newly synthesized cardiolipins undergo remodeling, a process carried out by the enzyme tafazzin. A mutated tafazzin gene disrupts this post-synthetic remodeling and causes Barth syndrome (BTHS), an X-linked human disease (PMID: 16973164). BTHS patients seem to lack acyl specificity and consequently, many potential cardiolipin species can exist (PMID: 16226238).

Proteins:
Phosphatidate cytidylyltransferase 2 (CDS2, O95674); Cardiolipin synthase (CRLS1, Q9UJA2); CDP-diacylglycerol--glycerol-3-phosphate 3-phosphatidyltransferase, mitochondrial (PGS1, Q32NB8); Glycerol-3-phosphate acyltransferase 1, mitochondrial (GPAM, Q9HCL2); Glycerol-3-phosphate dehydrogenase [NAD(+)], cytoplasmic (GPD1, P21695); Phosphatidylglycerophosphatase and protein-tyrosine phosphatase 1 (PTPMT1, Q8WUK0); 1-acyl-sn-glycerol-3-phosphate acyltransferase epsilon (AGPAT5, Q9NUQ2)

Metabolites:
(9Z,11Z)-Octadecadienoyl-CoA; Anteisotridecanoyl-CoA; CDP-DG(a-13:0/18:2(9Z,11Z)); CDP-DG(a-25:0/18:2(9Z,11Z)); CL(a-13:0/18:2(9Z,11Z)/a-25:0/18:2(9Z,11Z)); Coenzyme A; Cytidine monophosphate; Cytidine triphosphate; Dihydroxyacetone phosphate; Glycerol 3-phosphate; Hydrogen Ion; LPA(a-13:0/0:0); NAD; NADH; PA(a-13:0/18:2(9Z,11Z)); PG(a-13:0/18:2(9Z,11Z)); PGP(a-13:0/18:2(9Z,11Z)); Phosphate; Pyrophosphate; Water

Reactions and transport:
1. NADH + Dihydroxyacetone phosphate + Hydrogen Ion => NAD + Glycerol 3-phosphate; catalyst: Glycerol-3-phosphate dehydrogenase [NAD(+)], cytoplasmic (GPD1)
2. Anteisotridecanoyl-CoA + Glycerol 3-phosphate => Coenzyme A + LPA(a-13:0/0:0); catalyst: Glycerol-3-phosphate acyltransferase 1, mitochondrial (GPAM)
3. LPA(a-13:0/0:0) + (9Z,11Z)-Octadecadienoyl-CoA => Coenzyme A + PA(a-13:0/18:2(9Z,11Z)); catalyst: 1-acyl-sn-glycerol-3-phosphate acyltransferase epsilon (AGPAT5)
4. Cytidine triphosphate + PA(a-13:0/18:2(9Z,11Z)) => CDP-DG(a-13:0/18:2(9Z,11Z)) + Pyrophosphate; catalyst: Phosphatidate cytidylyltransferase 2 (CDS2); EC 2.7.7.41
5. CDP-DG(a-13:0/18:2(9Z,11Z)) + Glycerol 3-phosphate => Cytidine monophosphate + PGP(a-13:0/18:2(9Z,11Z)); catalyst: CDP-diacylglycerol--glycerol-3-phosphate 3-phosphatidyltransferase, mitochondrial (PGS1); EC 2.7.8.5
6. Water + PGP(a-13:0/18:2(9Z,11Z)) => PG(a-13:0/18:2(9Z,11Z)) + Phosphate; catalyst: Phosphatidylglycerophosphatase and protein-tyrosine phosphatase 1 (PTPMT1)
7. PG(a-13:0/18:2(9Z,11Z)) + CDP-DG(a-25:0/18:2(9Z,11Z)) => Cytidine monophosphate + CL(a-13:0/18:2(9Z,11Z)/a-25:0/18:2(9Z,11Z)); catalyst: Cardiolipin synthase (CRLS1)

Linked pathways:
Glycolysis via Dihydroxyacetone phosphate

References:
PMID 16678169, PMID 21173190, PMID 22409430, PMID 18238778, PMID 16460752, PMID 24549054, PMID 7772607, PMID 14702039, PMID 17974005